Cardiolipin Biosynthesis CL(20:2(11Z,14Z)/22:5(4Z,7Z,10Z,13Z,16Z)/20:5(5Z,8Z,11Z,14Z,17Z)/20:4(5Z,8Z,11Z,14Z)) (SMP0253671)

Organism: Homo sapiens
Category: Metabolite Pathway / Metabolic

Description:
Cardiolipin (CL) is an important component of the inner mitochondrial membrane where it constitutes about 20% of the total lipid composition. It is essential for the optimal function of numerous enzymes that are involved in mitochondrial energy metabolism (Wikipedia). Cardiolipin biosynthesis occurs mainly in the mitochondria, but there also exists an alternative synthesis route for CDP-diacylglycerol that takes place in the endoplasmic reticulum. This second route may supplement this pathway. All membrane-localized enzymes are coloured dark green in the image. First, dihydroxyacetone phosphate (or glycerone phosphate) from glycolysis is used by the cytosolic enzyme glycerol-3-phosphate dehydrogenase [NAD(+)] to synthesize sn-glycerol 3-phosphate. Second, the mitochondrial outer membrane enzyme glycerol-3-phosphate acyltransferase esterifies an acyl-group to the sn-1 position of sn-glycerol 3-phosphate to form 1-acyl-sn-glycerol 3-phosphate (lysophosphatidic acid or LPA). Third, the enzyme 1-acyl-sn-glycerol-3-phosphate acyltransferase converts LPA into phosphatidic acid (PA or 1,2-diacyl-sn-glycerol 3-phosphate) by esterifying an acyl-group to the sn-2 position of the glycerol backbone. PA is then transferred to the inner mitochondrial membrane to continue cardiolipin synthesis. Fourth, magnesium-dependent phosphatidate cytidylyltransferase catalyzes the conversion of PA into CDP-diacylglycerol. Fifth, CDP-diacylglycerol--glycerol-3-phosphate 3-phosphatidyltransferase synthesizes phosphatidylglycerophosphate (PGP). Sixth, phosphatidylglycerophosphatase and protein-tyrosine phosphatase dephosphorylates PGP to form phosphatidylglycerol (PG). Last, cardiolipin synthase catalyzes the synthesis of cardiolipin by transferring a phosphatidyl group from a second CDP-diacylglycerol to PG. It requires a divalent metal cation cofactor.

Reactions among these elements:
1. Dihydroxyacetone phosphate + NADH => Glycerol 3-phosphate + NAD; catalyst: Glycerol-3-phosphate dehydrogenase [NAD(+)], cytoplasmic (GPD1)
2. Eicosadienoyl-CoA + Glycerol 3-phosphate => Coenzyme A + LysoPA(20:2(11Z,14Z)/0:0); catalyst: Glycerol-3-phosphate acyltransferase (GPAM)
3. LysoPA(20:2(11Z,14Z)/0:0) + Osbondoyl-CoA => Coenzyme A + PA(20:2(11Z,14Z)/22:5(4Z,7Z,10Z,13Z,16Z)); catalyst: 1-Acyl-sn-glycerol-3-phosphate acyltransferase epsilon

Proteins:
Glycerol-3-phosphate dehydrogenase [NAD(+)], cytoplasmic (GPD1, P21695); 1-Acyl-sn-glycerol-3-phosphate acyltransferase epsilon (AGPAT5, Q9NUQ2); Phosphatidate cytidylyltransferase 2 (CDS2, O95674); CDP-diacylglycerol--glycerol-3-phosphate 3-phosphatidyltransferase, mitochondrial (PGS1, Q32NB8); Phosphatidylglycerophosphatase and protein-tyrosine phosphatase 1 (PTPMT1, Q8WUK0); Cardiolipin synthase (CRLS1, Q9UJA2); Glycerol-3-phosphate acyltransferase

Genes in the diagram:
GPAM

Metabolites:
Coenzyme A; Cytidine monophosphate; Cytidine triphosphate; Dihydroxyacetone phosphate; Eicosadienoyl-CoA; Glycerol 3-phosphate; Hydrogen Ion; LysoPA(20:2(11Z,14Z)/0:0); NAD; NADH; Osbondoyl-CoA; PA(20:2(11Z,14Z)/22:5(4Z,7Z,10Z,13Z,16Z)); PG(16:0/16:0); Phosphate; Pyrophosphate; Water

References:
PMID 16678169, PMID 21173190, PMID 22409430, PMID 18238778, PMID 24549054, PMID 7772607, PMID 14702039, PMID 17974005